# Cornified envelope formation - Bifidobacterium animalis subsp. lactis Bl12
KEGG pathway bani04382
Organism: Bifidobacterium animalis subsp. lactis Bl12 (Prokaryotes > Bacteria > Actinomycetota > Bifidobacterium)
Genes are placed on KEGG's reference pathway by orthology. The organism may not use every step.
Class: Organismal Systems > Development and regeneration

## Genes
- BL12_00260: glycoside hydrolase family 30 beta sandwich domain-containing protein [K01201; EC 3.2.1.45]
- BL12_07100: glucan endo-1,6-beta-glucosidase [K01201; EC 3.2.1.45]
- BL12_01690: C1 family peptidase [K01372; EC 3.4.22.40]
- BL12_02215: C1 family peptidase [K01372; EC 3.4.22.40]
